One subsystem of Path2Models BMID000000142567, a genome-scale metabolic model of Candidatus Liberibacter asiaticus str. gxpsy: 4 reactions and 3 genes.
The model assigns no subsystems; reactions are grouped by the KEGG pathway of their KEGG reaction, so a group may be only a fragment of its pathway. Arrows are two-way because the pipeline did not curate directions.

reaction | equation | compartment | EC | gene rule | PMID
D-glyceraldehyde-3-phosphate aldose-ketose-isomerase | glycerone phosphate <-> D-glyceraldehyde 3-phosphate | intracellular | 5.3.1.1 | WSI_00320 | -
1D-myo-Inositol 3-phosphate phosphohydrolase | H2O + 1D-myo-inositol 3-phosphate(2-) <-> myo-inositol + phosphate | intracellular | 3.1.3.25 | WSI_00105 or WSI_01355 | -
1D-myo-Inositol 4-phosphate phosphohydrolase | H2O + 1D-myo-inositol 4-phosphate(2-) <-> myo-inositol + phosphate | intracellular | 3.1.3.25 | WSI_00105 or WSI_01355 | -
1D-myo-Inositol 1-phosphate phosphohydrolase | H2O + 1D-myo-inositol 1-phosphate(2-) <-> myo-inositol + phosphate | intracellular | 3.1.3.25 | WSI_00105 or WSI_01355 | -

Genes: WSI_00320, WSI_00105, WSI_01355

Subsystem: Inositol phosphate metabolism